AGORA2 Escherichia coli UM146: genome-scale metabolic model of Escherichia coli UM146 (version 2.01)
AGORA2 reconstructs the metabolism of human-associated microbes: drafts from KBase/ModelSEED refined with the DEMETER pipeline (Heinken et al. 2023, PMID 36658342).

The model has 3150 reactions, 2570 metabolites and 952 genes. Metabolites by compartment: cytosol 1468, extracellular space 551, periplasm 551.

Subsystems (reactions, genes):
- Transport, periplasmatic: 1135, 0
- Exchange/demand reaction: 573, 105
- Glycerophospholipid metabolism: 190, 30
- Drug metabolism: 185, 4
- Fatty acid synthesis: 127, 11
- Nucleotide interconversion: 77, 50
- Cell wall biosynthesis: 36, 23
- Reactions with no subsystem: 36, 12
- Arginine and proline metabolism: 34, 31
- Glycolysis/gluconeogenesis: 33, 50
- Lipopolysaccharide biosynthesis: 30, 22
- Valine, leucine, and isoleucine metabolism: 28, 27
- Pentose phosphate pathway: 28, 24
- Ubiquinone and other terpenoid-quinone biosynthesis: 27, 16
- Pyruvate metabolism: 24, 48
- Folate metabolism: 24, 19
- Citric acid cycle: 23, 41
- Pyrimidine synthesis: 23, 17
- Glycine, serine, alanine, and threonine metabolism: 21, 28
- Methionine and cysteine metabolism: 20, 23
- Vitamin B12 metabolism: 20, 12
- Starch and sucrose metabolism: 19, 13
- Fructose and mannose metabolism: 19, 18
- Peptide metabolism: 18, 8
- NAD metabolism: 18, 20
- Biotin metabolism: 17, 9
- Glyoxylate and dicarboxylate metabolism: 17, 27
- Pentose and glucuronate interconversions: 16, 19
- Terpenoid backbone biosynthesis: 16, 9
- Lysine metabolism: 15, 13
- Purine catabolism: 15, 19
- Vitamin B6 metabolism: 14, 17
- Aminosugar metabolism: 14, 14
- Thiamine metabolism: 14, 14
- Vitamin B2 metabolism: 14, 16
- Phenylalanine metabolism: 14, 19
- Purine synthesis: 13, 12
- CoA synthesis: 12, 10
- Histidine metabolism: 12, 9
- Pyrimidine catabolism: 12, 10
- Propanoate metabolism: 11, 14
- Tryptophan metabolism: 11, 13
- Galactose metabolism: 11, 13
- Glutamate metabolism: 10, 15
- Fatty acid oxidation: 10, 9
- Alanine and aspartate metabolism: 10, 14
- Butanoate metabolism: 9, 11
- Heme synthesis: 9, 8
- Glutathione metabolism: 8, 13
- Sulfur metabolism: 8, 10
- Urea cycle: 7, 10
- Ascorbate and aldarate metabolism: 6, 6
- Tyrosine metabolism: 5, 8
- Unassigned: 5, 5
- Nucleotide salvage pathway: 4, 4
- Others: 4, 4
- Cholesterol metabolism: 4, 3
- Bile acid metabolism: 3, 0
- Plant polysaccharide degradation: 3, 1
- Inositol phosphate metabolism: 3, 1
- Nitrogen metabolism: 3, 2
- ROS detoxification: 3, 6
- Aminobenzoate degradation: 2, 2
- Beta-alanine metabolism: 2, 2
- Biosynthesis of siderophore group nonribosomal peptides: 2, 3
- Nucleotide sugar metabolism: 2, 6
- tRNA Charging: 2, 2
- Carbon fixation pathways in prokaryotes: 1, 2
- Benzoate degradation: 1, 0
- Transport, extracellular: 1, 0
- Heparan sulfate degradation: 1, 2
- Tetrahydrobiopterin metabolism: 1, 1
- Miscellaneous: 1, 1
- Squalene and cholesterol synthesis: 1, 1
- Oxidative phosphorylation: 1, 1
- Selenoamino acid metabolism: 1, 1
- Naphthalene degradation: 1, 4